One subsystem of AGORA2 Comamonas testosteroni ATCC 11996, a genome-scale metabolic model of Comamonas testosteroni ATCC 11996, version 2.01: 12 reactions and 25 genes.

1. Acetyl Coenzyme A C-Acetyltransferase, EC 2.3.1.9
   2 Acetyl-CoA ⇌ Acetoacetyl-CoA + CoA  (cytosol)
   Genes: (CTATCC11996_RS16860 or CTATCC11996_RS03575 or CTATCC11996_RS01125 or CTATCC11996_RS15420 or CTATCC11996_RS08170 or CTATCC11996_RS16885 or CTATCC11996_RS03015 or CTATCC11996_RS23470 or CTATCC11996_RS20080 or CTATCC11996_RS16925 or CTATCC11996_RS15310) or (CTATCC11996_RS16860 or CTATCC11996_RS21985 or CTATCC11996_RS16600 or CTATCC11996_RS16885 or CTATCC11996_RS01125 or CTATCC11996_RS08170 or CTATCC11996_RS15420 or CTATCC11996_RS00180 or CTATCC11996_RS03015 or CTATCC11996_RS06030 or CTATCC11996_RS16925 or CTATCC11996_RS15310 or CTATCC11996_RS23470 or CTATCC11996_RS20080)

2. anthranilate synthase, EC 4.1.3.27
   chorismate + L-glutamine → anthranilate + L-glutamate + H+ + Pyruvate  (cytosol)
   Genes: CTATCC11996_RS11355 and CTATCC11996_RS11345

3. anthranilate phosphoribosyltransferase, EC 2.4.2.18
   anthranilate + 5-Phospho-alpha-D-ribose 1-diphosphate → Diphosphate + N-(5-Phospho-D-ribosyl)anthranilate  (cytosol)
   Genes: CTATCC11996_RS11360

4. phosphoribosylanthranilate isomerase, EC 5.3.1.24
   N-(5-Phospho-D-ribosyl)anthranilate ⇌ 1-(2-Carboxyphenylamino)-1-deoxy-D-ribulose 5-phosphate  (cytosol)
   Genes: CTATCC11996_RS25035

5. indole-3-glycerol-phosphate synthase, EC 4.1.1.48
   1-(2-Carboxyphenylamino)-1-deoxy-D-ribulose 5-phosphate + H+ → C-(3-Indolyl)-glycerol 3-phosphate + CO2 + H2O  (cytosol)
   Genes: CTATCC11996_RS11365

6. tryptophan synthase (indoleglycerol phosphate), EC 4.2.1.20
   C-(3-Indolyl)-glycerol 3-phosphate + L-serine → Glyceraldehyde 3-phosphate + H2O + L-tryptophan  (cytosol)
   Genes: CTATCC11996_RS12580 and CTATCC11996_RS12575

7. (1S,2R)-1-C-(indol-3-yl)glycerol 3-phosphate, EC 4.2.1.20
   C-(3-Indolyl)-glycerol 3-phosphate ⇌ Glyceraldehyde 3-phosphate + Indole  (cytosol)
   Genes: CTATCC11996_RS12580 and CTATCC11996_RS12575

8. tryptophan synthase (indole), EC 4.2.1.122, 4.2.1.20
   Indole + L-serine → H2O + L-tryptophan  (cytosol)
   Genes: CTATCC11996_RS12575 and CTATCC11996_RS12580

9. L-Tryptophan:Oxygen 2, 3-Oxidoreductase (Decyclizing), EC 1.13.11.11, 1.13.11.52
   O2 + L-tryptophan → N-formyl-L-kynurenine  (cytosol)
   Genes: CTATCC11996_RS17380

10. N-Formyl-L-Kynurenine Amidohydrolase, EC 3.5.1.9
   N-formyl-L-kynurenine + H2O → L-kynurenine + Formate + H+  (cytosol)
   Genes: CTATCC11996_RS17410

11. anthranilate synthase 2, EC 4.1.3.27
   chorismate + Ammonium → anthranilate + H2O + H+ + Pyruvate  (cytosol)
   Genes: CTATCC11996_RS11345 and CTATCC11996_RS11355

12. 3-Hydroxy-L-Kynurenine Hydrolase, EC 3.7.1.3
   H2O + 3-hydroxy-L-kynurenine → 3-hydroxyanthranilate + L-alanine  (cytosol)
   Genes: CTATCC11996_RS17405

Subsystem: Tryptophan metabolism